AGORA2 Staphylococcus aureus subsp aureus CIG1213: Glutamate metabolism
Organism: Staphylococcus aureus subsp aureus CIG1213
7 reactions and 8 genes.

1. 1-pyrroline-5-carboxylate dehydrogenase (P5CD), EC 1.5.1.12
   1-Pyrroline-5-carboxylate + 2 Water + Nicotinamide adenine dinucleotide -> L-glutamate + proton + Nicotinamide adenine dinucleotide - reduced  (cytosol)
   Genes: DH37_RS06260

2. Glutamine Synthetase (GLNS), EC 6.3.1.2
   ATP + L-glutamate + Ammonium -> ADP + L-glutamine + proton + hydrogenphosphate  (cytosol)
   Genes: 931446.3.1807_18.peg

3. L-Glutamate:NADP+ oxidoreductase (transaminating) (GLUOX), EC 1.4.1.13
   2 L-glutamate + Nicotinamide adenine dinucleotide phosphate <-> 2-Oxoglutarate + L-glutamine + proton + Nicotinamide adenine dinucleotide phosphate - reduced  (cytosol)
   Genes: DH37_RS09260 and DH37_RS09265

4. D-alanine transaminase (ALATA_D), EC 2.6.1.21
   2-Oxoglutarate + D-alanine <-> D-Glutamate + Pyruvate  (cytosol)
   Genes: DH37_RS15515

5. glutamate racemase (GLUR), EC 5.1.1.3
   D-Glutamate <-> L-glutamate  (cytosol)
   Genes: 931446.3.1642.peg

6. glutamate synthase (NADH2) (GLUSx), EC 1.4.1.13
   2-Oxoglutarate + L-glutamine + proton + Nicotinamide adenine dinucleotide - reduced -> 2 L-glutamate + Nicotinamide adenine dinucleotide  (cytosol)
   Genes: 931446.3.993_1.peg or 931446.3.994_2.peg

7. 1-pyrroline-5-carboxylate dehydrogenase (PUTA3), EC 1.5.1.12
   L-Glutamate 5-semialdehyde + Water + Nicotinamide adenine dinucleotide -> L-glutamate + 2 proton + Nicotinamide adenine dinucleotide - reduced  (cytosol)
   Genes: DH37_RS06260

Genes: DH37_RS15515, 931446.3.1807_18.peg, DH37_RS09260, DH37_RS09265, 931446.3.1642.peg, 931446.3.993_1.peg, 931446.3.994_2.peg, DH37_RS06260